A KEGG organism pathway
Organism: Haloplanus rallus (Prokaryotes > Archaea > Methanobacteriota > Haloplanus)
The steps and any description are KEGG's general ones. This genome's genes are matched to them by orthology.

Reactions
3'-Phosphoadenylyl sulfate => Sulfite. Thioredoxin + 3'-Phosphoadenylyl sulfate <=> Thioredoxin disulfide + Sulfite + Adenosine 3',5'-bisphosphate (R02021, EC 1.8.4.8). Catalysed by phosphoadenosine phosphosulfate reductase: EI982_04425.
Hydrogen sulfide => L-Cysteine. O-Acetyl-L-serine + Hydrogen sulfide <=> L-Cysteine + Acetate (R00897, EC 2.5.1.47). Catalysed by cysteine synthase: EI982_06325, cysK (EI982_12810).

This pathway is Sulfur cycle - Haloplanus rallus.
KEGG pathway hra01320
Class: Pathway map

Sulfur is one of the six most common chemical elements CHNOPS that constitute living organisms. This map shows a biogeochemical cycle of sulfur compounds and how different microorganisms are responsible for chemical transformations under different environments including atmospheric, hydrospheric and lithospheric environments. Details of chemical reactions and responsible enzymes are shown in map00920 for Sulfur metabolism. Here chemical transformations are represented by KEGG modules, including sulfur reduction from elemental sulfur to hydrogen sulfide by sulfur-reducing bacteria and archaea, sulfide oxidation from hydrogen sulfide to elemental sulfur by sulfur-oxidizing phototrophs, sulfur oxidataion from thiosulfate to sulfate by sulfur-oxidizing chemotrophs, dissimilatory sulfate reduction by sulfate-reducing bacteria and archaea, and assimilatory sulfate reduction by both prokaryotes and eukaryotes excluding animals.

Modules complete in this genome
Cysteine biosynthesis, serine => cysteine (M00021)
